A KEGG organism pathway
Organism: Corynebacterium glutamicum MB001 (Prokaryotes > Bacteria > Actinomycetota > Corynebacterium)
Derived from the reference map by orthology, which does not show that the pathway is active here.

Reaction sequence 1:
Step 1: D-Fructose 6-phosphate <=> D-Mannose 6-phosphate. D-Mannose 6-phosphate <=> D-Fructose 6-phosphate (R00772, EC 5.3.1.8). Catalysed by mannose-6-phosphate isomerase: manA (cgp_0856).
Step 2: D-Mannose 6-phosphate <=> D-Mannose 1-phosphate (R01818, EC 5.4.2.8). Catalysed by phosphomannomutase: pmmB (cgp_0788), pmmA (cgp_0854).
Step 3: D-Mannose 1-phosphate => GDP-mannose. GTP + D-Mannose 1-phosphate <=> Diphosphate + GDP-mannose (R00885, EC 2.7.7.13). Catalysed by mannose-1-phosphate guanylyltransferase: cgp_0849.

Further reactions:
- D-Fructose 6-phosphate => D-Fructose 1,6-bisphosphate. ATP + D-Fructose 6-phosphate <=> ADP + D-Fructose 1,6-bisphosphate (R00756, EC 2.7.1.11). Catalysed by ATP-dependent phosphofructokinase / diphosphate-dependent phosphofructokinase: pfk (cgp_1409).
- D-Fructose 1,6-bisphosphate => D-Fructose 6-phosphate. D-Fructose 1,6-bisphosphate + H2O <=> D-Fructose 6-phosphate + Orthophosphate (R00762, EC 3.1.3.11). Catalysed by fructose-1,6-bisphosphatase II: fbp (cgp_1157).
- D-Fructose 6-phosphate <=> D-Fructose 1,6-bisphosphate. Diphosphate + D-Fructose 6-phosphate <=> Orthophosphate + D-Fructose 1,6-bisphosphate (R00764, EC 2.7.1.90). Catalysed by ATP-dependent phosphofructokinase / diphosphate-dependent phosphofructokinase: pfk.
- D-Fructose 1,6-bisphosphate <=> D-Glyceraldehyde 3-phosphate. D-Fructose 1,6-bisphosphate <=> Glycerone phosphate + D-Glyceraldehyde 3-phosphate (R01068, EC 4.1.2.13). Catalysed by fructose-bisphosphate aldolase, class II: fda (cgp_3068).
- D-Glyceraldehyde 3-phosphate <=> Glycerone phosphate (R01015, EC 5.3.1.1). Catalysed by triosephosphate isomerase (TIM): tpi (cgp_1789).
- D-Fructose 1-phosphate <=> Glycerone phosphate + D-Glyceraldehyde (R02568, EC 4.1.2.13). Catalysed by fructose-bisphosphate aldolase, class II: fda.
- D-Fructose 1-phosphate => D-Fructose 1,6-bisphosphate. ATP + D-Fructose 1-phosphate <=> ADP + D-Fructose 1,6-bisphosphate (R13203, EC 2.7.1.56). Catalysed by 1-phosphofructokinase: cgp_2116, fruK (cgp_2119).
- D-Fructose => D-Fructose 1-phosphate. Protein N(pi)-phospho-L-histidine + D-Fructose <=> Protein histidine + D-Fructose 1-phosphate (R03232, EC 2.7.1.202). Catalysed by fructose PTS system EIIBC or EIIC component: ptsF (cgp_2120).
- D-Allose 6-phosphate <=> D-Allulose 6-phosphate (R09030, EC 5.3.1.6). Catalysed by ribose 5-phosphate isomerase B: rpi (cgp_2658).
- Mannitol <=> D-Fructose. Mannitol + NAD+ <=> D-Fructose + NADH + H+ (R00868, EC 1.1.1.67). Catalysed by mannitol 2-dehydrogenase: mtlD (cgp_0143).

The pathway described above: Fructose and mannose metabolism - Corynebacterium glutamicum MB001
KEGG pathway cgm00051
Class: Metabolism > Carbohydrate metabolism

Modules complete in this genome:
- GDP-Man biosynthesis, Fru-6P => GDP-Man (M01000)
